Path2Models BMID000000142744: Starch and sucrose metabolism
Organism: Mesotoga prima MesG1.Ag.4.2
16 reactions and 17 genes.
The model assigns no subsystems; reactions are grouped by the KEGG pathway of their KEGG reaction, so a group may be only a fragment of its pathway. Arrows are two-way because the pipeline did not curate directions.

1. sucrose alpha-glucohydrolase (MNXR11052_i), EC 3.2.1.20, 3.2.1.21, 3.2.1.22, 3.2.1.26, 3.2.1.48
   sucrose + H2O <-> beta-D-fructofuranose + alpha-D-glucose  (intracellular)
   Genes: THEBA_RS07750
   KEGG R00802, R06088

2. ATP:alpha-D-glucose 6-phosphotransferase (MNXR14890_i), EC 2.7.1.1, 2.7.1.2
   H(+) + alpha-D-glucose 6-phosphate(2-) + ADP <-> ATP + alpha-D-glucose  (intracellular)
   Genes: THEBA_RS03660 or THEBA_RS07260
   KEGG R01786

3. D-Glucoside glucohydrolase (MNXR59493_i), EC 3.2.1.21
   H2O + D-glucoside <-> a primary alcohol + alpha-D-glucose  (intracellular)
   Genes: THEBA_RS10230 or THEBA_RS12375
   KEGG R03527

4. maltose glucohydrolase (MNXR14508_i), EC 3.2.1.20
   maltose + H2O <-> 2 alpha-D-glucose  (intracellular)
   Genes: THEBA_RS07750
   KEGG R00028, R06084

5. alpha-D-Glucose 6-phosphate phosphohydrolase (MNXR14892_i), EC 3.1.3.9
   H2O + alpha-D-glucose 6-phosphate(2-) <-> phosphate + alpha-D-glucose  (intracellular)
   Genes: THEBA_RS03660 or THEBA_RS07260
   KEGG R01788

6. ATP:D-fructose 6-phosphotransferase (MNXR35952_i), EC 2.7.1.1, 2.7.1.4
   H(+) + ADP + beta-D-fructofuranose 6-phosphate(2-) <-> beta-D-fructofuranose + ATP  (intracellular)
   Genes: THEBA_RS08975 or THEBA_RS10170
   KEGG R00760, R00867

7. UDP-glucose:D-fructose-6-phosphate 2-alpha-D-glucosyltransferase (MNXR56359_i), EC 2.4.1.14
   H(+) + sucrose 6(F)-phosphate(2-) + UDP <-> UDP-D-glucose(2-) + beta-D-fructofuranose 6-phosphate(2-)  (intracellular)
   Genes: THEBA_RS10165
   KEGG R00766, R06073

8. alpha-D-Glucose 6-phosphate ketol-isomerase (MNXR35757_i), EC 5.3.1.9
   beta-D-fructofuranose 6-phosphate(2-) <-> alpha-D-glucose 6-phosphate(2-)  (intracellular)
   Genes: THEBA_RS02470
   KEGG R02740

9. ATP:alpha-D-glucose-1-phosphate adenylyltransferase (MNXR33815_i), EC 2.7.7.27
   H(+) + ATP + alpha-D-glucose 1-phosphate(2-) <-> diphosphate(3-) + ADP-D-glucose  (intracellular)
   Genes: glgD or THEBA_RS06775
   KEGG R00948

10. ADP-glucose:1,4-alpha-D-glucan 4-alpha-D-glucosyltransferase (MNXR59368_i), EC 2.4.1.21
   linear maltodextrin + ADP <-> ADP-D-glucose + linear maltodextrin  (intracellular)
   Genes: THEBA_RS03405
   KEGG R02421, R06049

11. 1,4-alpha-D-Glucan:orthophosphate alpha-D-glucosyltransferase (MNXR59323_i), EC 2.4.1.1
   linear maltodextrin + alpha-D-glucose 1-phosphate(2-) <-> starch + phosphate  (intracellular)
   Genes: glgP
   KEGG R02111, R06185

12. 1,4-alpha-D-Glucan:1,4-alpha-D-glucan 4-alpha-D-glycosyltransferase (MNXR59801_i), EC 2.4.1.25
   maltose <-> D-glucopyranose + linear maltodextrin  (intracellular)
   Genes: THEBA_RS07750
   KEGG R05196, R06069

13. ADP-glucose: D-glucose 1-alpha-D-glucosyltransferase (MNXR8749_i), EC 2.4.1.245
   H(+) + alpha,alpha-trehalose + ADP <-> D-glucopyranose + ADP-D-glucose  (intracellular)
   Genes: THEBA_RS02330
   KEGG R08946

14. 1,4-beta-D-Glucan glucohydrolase (MNXR35780_i), EC 3.2.1.21
   H2O + Cellulose <-> beta-D-glucose + Cellulose  (intracellular)
   Genes: THEBA_RS10230 or THEBA_RS12375
   KEGG R02887, R06077

15. cellobiose glucohydrolase (MNXR14507_i), EC 3.2.1.21
   H2O + cellobiose <-> 2 beta-D-glucose  (intracellular)
   Genes: THEBA_RS10230 or THEBA_RS12375
   KEGG R00026

16. 1,4-(1,3;1,4)-beta-D-Glucan 4-glucanohydrolase (MNXR35779_i), EC 3.2.1.4, 3.2.1.91
   H2O + Cellulose <-> cellobiose + Cellulose  (intracellular)
   Genes: THEBA_RS02705 or THEBA_RS02710 or THEBA_RS02715
   KEGG R02886